Cardiolipin Biosynthesis CL(i-13:0/a-13:0/a-21:0/i-24:0) (SMP0055352, PW056269)

Organism: Homo sapiens
Category: Metabolite Pathway / Disease

Summary
Cardiolipin (CL) is an important component of the inner mitochondrial membrane where it constitutes about 20% of the total lipid composition. It is essential for the optimal function of numerous enzymes that are involved in mitochondrial energy metabolism. (Wikipedia) Cardiolipin biosynthesis occurs mainly in the mitochondria, but there also exists an alternative synthesis route for CDP-diacylglycerol that takes place in the endoplasmic reticulum. This second route may supplement this pathway. All membrane-localized enzymes are coloured dark green in the image. First, dihydroxyacetone phosphate (or glycerone phosphate) from glycolysis is used by the cytosolic enzyme glycerol-3-phosphate dehydrogenase [NAD(+)] to synthesize sn-glycerol 3-phosphate. Second, the mitochondrial outer membrane enzyme glycerol-3-phosphate acyltransferase esterifies an acyl-group to the sn-1 position of sn-glycerol 3-phosphate to form 1-acyl-sn-glycerol 3-phosphate (lysophosphatidic acid or LPA). Third, the enzyme 1-acyl-sn-glycerol-3-phosphate acyltransferase converts LPA into phosphatidic acid (PA or 1,2-diacyl-sn-glycerol 3-phosphate) by esterifying an acyl-group to the sn-2 position of the glycerol backbone. PA is then transferred to the inner mitochondrial membrane to continue cardiolipin synthesis. Fourth, magnesium-dependent phosphatidate cytidylyltransferase catalyzes the conversion of PA into CDP-diacylglycerol. Fifth, CDP-diacylglycerol--glycerol-3-phosphate 3-phosphatidyltransferase synthesizes phosphatidylglycerophosphate (PGP). Sixth, phosphatidylglycerophosphatase and protein-tyrosine phosphatase dephosphorylates PGP to form phosphatidylglycerol (PG). Last, cardiolipin synthase catalyzes the synthesis of cardiolipin by transferring a phosphatidyl group from a second CDP-diacylglycerol to PG. It requires a divalent metal cation cofactor. Newly synthesized cardiolipins undergo remodeling, a process carried out by the enzyme tafazzin. A mutated tafazzin gene disrupts this post-synthetic remodeling and causes Barth syndrome (BTHS), an X-linked human disease (PMID: 16973164). BTHS patients seem to lack acyl specificity and consequently, many potential cardiolipin species can exist (PMID: 16226238).

Reactions
1. NADH + Dihydroxyacetone phosphate + Hydrogen Ion => NAD + Glycerol 3-phosphate; catalysed by Glycerol-3-phosphate dehydrogenase [NAD(+)], cytoplasmic (GPD1)
2. Isotridecanoyl-CoA + Glycerol 3-phosphate => Coenzyme A + LPA(i-13:0/0:0); catalysed by Glycerol-3-phosphate acyltransferase 1, mitochondrial (GPAM)
3. Anteisotridecanoyl-CoA + LPA(i-13:0/0:0) => Coenzyme A + PA(i-13:0/a-13:0); catalysed by 1-acyl-sn-glycerol-3-phosphate acyltransferase epsilon (AGPAT5)
4. Cytidine triphosphate + PA(i-13:0/a-13:0) => CDP-DG(i-13:0/a-13:0) + Pyrophosphate; catalysed by Phosphatidate cytidylyltransferase 2 (CDS2); EC 2.7.7.41
5. CDP-DG(i-13:0/a-13:0) + Glycerol 3-phosphate => Cytidine monophosphate + PGP(i-13:0/a-13:0); catalysed by CDP-diacylglycerol--glycerol-3-phosphate 3-phosphatidyltransferase, mitochondrial (PGS1); EC 2.7.8.5
6. PGP(i-13:0/a-13:0) + Water => PG(i-13:0/a-13:0) + Phosphate; catalysed by Phosphatidylglycerophosphatase and protein-tyrosine phosphatase 1 (PTPMT1)
7. CDP-DG(a-21:0/i-24:0) + PG(i-13:0/a-13:0) => Cytidine monophosphate + CL(i-13:0/a-13:0/a-21:0/i-24:0); catalysed by Cardiolipin synthase (CRLS1)

Linked pathways
Glycolysis via Dihydroxyacetone phosphate

Proteins
Phosphatidate cytidylyltransferase 2 (CDS2, O95674); Cardiolipin synthase (CRLS1, Q9UJA2); CDP-diacylglycerol--glycerol-3-phosphate 3-phosphatidyltransferase, mitochondrial (PGS1, Q32NB8); Glycerol-3-phosphate acyltransferase 1, mitochondrial (GPAM, Q9HCL2); Glycerol-3-phosphate dehydrogenase [NAD(+)], cytoplasmic (GPD1, P21695); Phosphatidylglycerophosphatase and protein-tyrosine phosphatase 1 (PTPMT1, Q8WUK0); 1-acyl-sn-glycerol-3-phosphate acyltransferase epsilon (AGPAT5, Q9NUQ2)

Metabolites
Anteisotridecanoyl-CoA; CDP-DG(a-21:0/i-24:0); CDP-DG(i-13:0/a-13:0); CL(i-13:0/a-13:0/a-21:0/i-24:0); Coenzyme A; Cytidine monophosphate; Cytidine triphosphate; Dihydroxyacetone phosphate; Glycerol 3-phosphate; Hydrogen Ion; Isotridecanoyl-CoA; LPA(i-13:0/0:0); NAD; NADH; PA(i-13:0/a-13:0); PG(i-13:0/a-13:0); PGP(i-13:0/a-13:0); Phosphate; Pyrophosphate; Water

References
PMID 16678169, PMID 21173190, PMID 22409430, PMID 18238778, PMID 16460752, PMID 24549054, PMID 7772607, PMID 14702039, PMID 17974005